Polyketide sugar unit biosynthesis - Bifidobacterium animalis subsp. lactis BLC1
KEGG pathway bbc00523
Organism: Bifidobacterium animalis subsp. lactis BLC1 (Prokaryotes > Bacteria > Actinomycetota > Bifidobacterium)
The steps and any description are KEGG's general ones. This genome's genes are matched to them by orthology.
Class: Metabolism > Metabolism of terpenoids and polyketides

dTDP-L-Rha biosynthesis, Glc-1P => dTDP-L-Rha (module M00793, complete in this genome)
1. D-Glucose 1-phosphate => dTDP-glucose. dTTP + D-Glucose 1-phosphate <=> Diphosphate + dTDP-glucose (R02328, EC 2.7.7.24). Catalysed by glucose-1-phosphate thymidylyltransferase: BLC1_1333.
2. dTDP-glucose => dTDP-4-oxo-6-deoxy-D-glucose. dTDP-glucose <=> dTDP-4-oxo-6-deoxy-D-glucose + H2O (R06513, EC 4.2.1.46). Catalysed by dTDP-glucose 4,6-dehydratase: BLC1_1335.
3. dTDP-4-oxo-6-deoxy-D-glucose <=> dTDP-4-dehydro-beta-L-rhamnose (R06514, EC 5.1.3.13). Catalysed by dTDP-4-dehydrorhamnose 3,5-epimerase/reductase: BLC1_1334.
4. dTDP-4-dehydro-beta-L-rhamnose => dTDP-L-rhamnose. dTDP-L-rhamnose + NADP+ <=> dTDP-4-dehydro-beta-L-rhamnose + NADPH + H+ (R02777, EC 1.1.1.133). Catalysed by dTDP-4-dehydrorhamnose 3,5-epimerase/reductase: BLC1_1334.

Modules complete in this genome
  dTDP-L-Rha biosynthesis, Glc-1P => dTDP-L-Rha (M00793)
